De Novo Triacylglycerol Biosynthesis TG(21:0/i-24:0/19:0) (SMP0035990, PW036892)

Organism: Homo sapiens
Category: Metabolic

Summary
A triglyceride (TG, triacylglycerol, TAG, or triacylglyceride) is an ester derived from glycerol and three fatty acids. Triglycerides are the main constituents of body fat in humans and other animals, as well as vegetable fat. They are also present in the blood to enable the bidirectional transference of adipose fat and blood glucose from the liver, and are a major component of human skin oils. (Wikipedia) De novo biosynthesis of triglycerides is also known as the phosphatidic acid pathway, and it is mainly associated with the liver and adipose tissue. All membrane-localized enzymes are coloured dark green in the image. First, dihydroxyacetone phosphate (or glycerone phosphate) from glycolysis is used by the cytosolic enzyme glycerol-3-phosphate dehydrogenase [NAD(+)] to synthesize sn-glycerol 3-phosphate. Second, the mitochondrial outer membrane enzyme glycerol-3-phosphate acyltransferase esterifies an acyl-group to the sn-1 position of sn-glycerol 3-phosphate to form 1-acyl-sn-glycerol 3-phosphate (lysophosphatidic acid or LPA). The next three steps are localized to the endoplasmic reticulum membrane. The enzyme 1-acyl-sn-glycerol-3-phosphate acyltransferase converts LPA into phosphatidic acid (1,2-diacyl-sn-glycerol 3-phosphate) by esterifying an acyl-group to the sn-2 position of the glycerol backbone. Next, magnesium-dependent phosphatidate phosphatase catalyzes the conversion of phosphatidic acid into diacylglycerol. Last, the enzyme diacylglycerol O-acyltransferase synthesizes triacylglycerol from diacylglycerol and a fatty acyl-CoA.

Reactions
1. NADH + Dihydroxyacetone phosphate + Hydrogen Ion => NAD + Glycerol 3-phosphate; catalysed by Glycerol-3-phosphate dehydrogenase [NAD(+)], cytoplasmic (GPD1)
2. Heneicosanoyl-CoA + Glycerol 3-phosphate => Coenzyme A + LPA(21:0/0:0); catalysed by Glycerol-3-phosphate acyltransferase 1, mitochondrial (GPAM)
3. Isotetracosanoyl-CoA + LPA(21:0/0:0) => Coenzyme A + PA(21:0/i-24:0); catalysed by 1-acyl-sn-glycerol-3-phosphate acyltransferase alpha (AGPAT1)
4. PA(21:0/i-24:0) + Water => Phosphate + DG(21:0/i-24:0/0:0); catalysed by Phosphatidate phosphatase LPIN1 (LPIN1)
5. Nonadecanoyl-CoA + DG(21:0/i-24:0/0:0) => Coenzyme A + TG(21:0/i-24:0/19:0); catalysed by Diacylglycerol O-acyltransferase 1 (DGAT1)

Linked pathways
Glycolysis via Dihydroxyacetone phosphate

Proteins
Glycerol-3-phosphate acyltransferase 1, mitochondrial (GPAM, Q9HCL2); Glycerol-3-phosphate dehydrogenase [NAD(+)], cytoplasmic (GPD1, P21695); 1-acyl-sn-glycerol-3-phosphate acyltransferase alpha (AGPAT1, Q99943); Diacylglycerol O-acyltransferase 1 (DGAT1, O75907); Phosphatidate phosphatase LPIN1 (LPIN1, Q14693)

Metabolites
Coenzyme A; DG(21:0/i-24:0/0:0); Dihydroxyacetone phosphate; Glycerol 3-phosphate; Heneicosanoyl-CoA; Hydrogen Ion; Isotetracosanoyl-CoA; LPA(21:0/0:0); NAD; NADH; Nonadecanoyl-CoA; PA(21:0/i-24:0); Phosphate; TG(21:0/i-24:0/19:0); Water

References
PMID 18238778, PMID 21873652, PMID 16214399, PMID 8944226, PMID 24549054, PMID 7772607, PMID 14702039, PMID 17974005